374_genome (pavan-kumar-s/community_modelling): FUCDEGRA-NP
Organism: an organism or community that the file does not name
4 reactions and 1 gene.

- NAD + 1,2-Ethanediol <=> H+ + NADH + Glycolaldehyde in the cytosol. 1,2-Ethanediol:NAD+ oxidoreductase (EC 1.1.1.77), encoded by NODE_1_530188_531330.
- NAD + 1,2-Propanediol <=> H+ + NADH + L-Lactaldehyde in the cytosol. Propane-1,2-diol:NAD+ oxidoreductase (EC 1.1.1.77), encoded by NODE_1_530188_531330.
- NAD + (2S)-propane-1,2-diol <=> H+ + NADH + L-Lactaldehyde in the cytosol. (S)-Propane-1,2-diol:NAD+ oxidoreductase (EC 1.1.1.77), encoded by NODE_1_530188_531330.
- NAD + (R)-1,2-Propanediol <=> H+ + NADH + D-Lactaldehyde in the cytosol. (R)-Propane-1,2-diol:NAD+ oxidoreductase (EC 1.1.1.77), encoded by NODE_1_530188_531330.